Nucleotide salvage pathway in Achromobacter xylosoxidans A8
Subsystem of AGORA2 Achromobacter xylosoxidans A8, a genome-scale metabolic model of Achromobacter xylosoxidans A8, version 2.01. It holds 3 reactions and 3 genes.

reaction | equation | compartment | EC | gene rule | PMID
Adenine Phosphoribosyltransferase | Adenine + 5-Phospho-alpha-D-ribose 1-diphosphate -> AMP + Diphosphate | cytosol | 2.4.2.7, 2.4.2.8 | g.3268.peg.5104 | -
Guanine Phosphoribosyltransferase | Guanine + 5-Phospho-alpha-D-ribose 1-diphosphate -> GMP + Diphosphate | cytosol | 2.4.2.22, 2.4.2.7, 2.4.2.8 | g.3268.peg.1609 | -
uracil phosphoribosyltransferase | 5-Phospho-alpha-D-ribose 1-diphosphate + uracil -> Diphosphate + UMP | cytosol | 2.4.2.9 | g.3268.peg.4868 | -

Genes: g.3268.peg.5104, g.3268.peg.1609, g.3268.peg.4868